A KEGG organism pathway
Organism: Heterocephalus glaber (naked mole-rat) (Eukaryotes > Animals > Mammals > Rodents) (part 10 of 15)
Genes are placed on KEGG's reference pathway by orthology. The organism may not use every step.

[Further reactions]
* Heme <=> Heme O. Heme + H2O + trans,trans-Farnesyl diphosphate <=> Heme O + Diphosphate (R07411, EC 2.5.1.141). Catalysed by heme o synthase: Cox10 (101726271).
* Heme O <=> Heme A. Heme O + H2O + 2 Acceptor <=> Heme A + 2 Reduced acceptor (R07412, EC 1.17.99.9). Catalysed by heme a synthase: Cox15 (101715399).
* L-Proline <=> Hydroxyproline. L-Proline + 2-Oxoglutarate + Oxygen <=> Hydroxyproline + Succinate + CO2 (R01252, EC 1.14.11.2). Catalysed by prolyl 4-hydroxylase: P4ha1 (101702867), P4ha3 (101711128), P4ha2 (101724121).
* Hydroxyproline <=> L-1-Pyrroline-3-hydroxy-5-carboxylate. Hydroxyproline + NAD+ <=> L-1-Pyrroline-3-hydroxy-5-carboxylate + NADH + H+ (R03291, EC 1.5.1.2). Catalysed by pyrroline-5-carboxylate reductase: Pycr2, Pycr3, Pycr1.
* Hydroxyproline <=> L-1-Pyrroline-3-hydroxy-5-carboxylate. Hydroxyproline + NADP+ <=> L-1-Pyrroline-3-hydroxy-5-carboxylate + NADPH + H+ (R03293, EC 1.5.1.2). Catalysed by pyrroline-5-carboxylate reductase: Pycr2, Pycr3, Pycr1.
* Hydroxyproline <=> L-1-Pyrroline-3-hydroxy-5-carboxylate. Hydroxyproline + Quinone <=> L-1-Pyrroline-3-hydroxy-5-carboxylate + Hydroquinone (R03295, EC 1.5.5.3). Catalysed by hydroxyproline dehydrogenase: Prodh2 (101703531).
* alpha-D-Ribose 1-phosphate <=> D-Ribose 5-phosphate (R01057, EC 5.4.2.2, 5.4.2.7). Catalysed by phosphoglucomutase: Pgm1; phosphoglucomutase / phosphopentomutase: Pgm2.
* UMP <=> UTP. UTP + H2O <=> UMP + Diphosphate (R00662, EC 3.6.1.9, 3.6.1.-). Catalysed by ectonucleotide pyrophosphatase/phosphodiesterase family member 1/3: Enpp3, Enpp1; putative bifunctional nucleoside triphosphate pyrophosphatase / methyltransferase: Asmtl.
* UMP <=> Uridine. UMP + H2O <=> Uridine + Orthophosphate (R00963, EC 3.1.3.5). Catalysed by 5'-nucleotidase: Nt5c2, Nt5m, Nt5c, Nt5c1a, Nt5c1b, Nt5dc4; 5'-nucleotidase: Nt5e.
* UMP <=> Uridine. UTP + Uridine <=> UDP + UMP (R00967). Catalysed by uridine kinase: Uckl1, Uck2, Uck1.
* UMP <=> Uridine. GTP + Uridine <=> GDP + UMP (R00968, EC 2.7.1.48). Catalysed by uridine kinase: Uckl1, Uck2, Uck1.
* UMP <=> Uridine. ITP + Uridine <=> IDP + UMP (R00970). Catalysed by uridine kinase: Uckl1, Uck2, Uck1.
* UMP <=> Uridine. dGTP + Uridine <=> dGDP + UMP (R01880). Catalysed by uridine kinase: Uckl1, Uck2, Uck1.
* UMP <=> Uridine. dTTP + Uridine <=> dTDP + UMP (R02097). Catalysed by uridine kinase: Uckl1, Uck2, Uck1.
* UMP <=> Uridine. dCTP + Uridine <=> dCDP + UMP (R02327). Catalysed by uridine kinase: Uckl1, Uck2, Uck1.
* UMP <=> Uridine. dUTP + Uridine <=> dUDP + UMP (R02332). Catalysed by uridine kinase: Uckl1, Uck2, Uck1.
* Riboflavin <=> FMN. FMN + H2O <=> Riboflavin + Orthophosphate (R00548, EC 3.1.3.2). Catalysed by tartrate-resistant acid phosphatase type 5: Acp5 (101718093); low molecular weight phosphotyrosine protein phosphatase: Acp1; lysosomal acid phosphatase: Acp2 (101715936).
* FAD <=> FMN. FAD + H2O <=> AMP + FMN (R00160, EC 3.6.1.9). Catalysed by ectonucleotide pyrophosphatase/phosphodiesterase family member 1/3: Enpp3, Enpp1.
* Thiamin diphosphate <=> Thiamin monophosphate. Thiamin diphosphate + H2O <=> Thiamin monophosphate + Orthophosphate (R00615, EC 3.6.1.15). Catalysed by nucleoside-triphosphatase: Ntpcr.
* Thiamin diphosphate <=> Thiamin triphosphate. Thiamin triphosphate + H2O <=> Thiamin diphosphate + Orthophosphate (R00618, EC 3.6.1.28). Catalysed by thiamine-triphosphatase: Thtpa (101709464).
* Thiamin diphosphate <=> Thiamin triphosphate. Thiamin diphosphate + ADP <=> Thiamin triphosphate + AMP (R11319, EC 2.7.4.3). Catalysed by adenylate kinase: Ak2, Ak8, Ak5, Ak4, Ak7, Ak1.
* 1-Phosphatidyl-D-myo-inositol <=> Inositol 1-phosphate. 1-Phosphatidyl-D-myo-inositol + H2O <=> Inositol 1-phosphate + 1,2-Diacyl-sn-glycerol (R03332, EC 3.1.4.11). Catalysed by phosphatidylinositol phospholipase C, gamma-1: Plcg1; phosphatidylinositol phospholipase C, delta: Plcd3, Plcd4, Plcd1; phosphatidylinositol phospholipase C, beta: Plcb4, Plcb3, Plcb2, Plcb1; phosphatidylinositol phospholipase C, gamma-2: Plcg2; phosphatidylinositol phospholipase C, epsilon: Plce1; phosphatidylinositol phospholipase C, zeta: Plcz1; phosphatidylinositol phospholipase C, eta: Plch1, Plch2.
* Inositol 1-phosphate <=> myo-Inositol. Inositol 1-phosphate + H2O <=> myo-Inositol + Orthophosphate (R01185, EC 3.1.3.25). Catalysed by myo-inositol-1(or 4)-monophosphatase: Impa1, Impa2.
* myo-Inositol + CDP-diacylglycerol <=> 1-Phosphatidyl-D-myo-inositol. CDP-diacylglycerol + myo-Inositol <=> CMP + 1-Phosphatidyl-D-myo-inositol (R01802, EC 2.7.8.11). Catalysed by CDP-diacylglycerol--inositol 3-phosphatidyltransferase: Cdipt (101714318).
* 1-Phosphatidyl-D-myo-inositol <=> 1-Phosphatidyl-1D-myo-inositol 3-phosphate. ATP + 1-Phosphatidyl-D-myo-inositol <=> ADP + 1-Phosphatidyl-1D-myo-inositol 3-phosphate (R03362, EC 2.7.1.137, 2.7.1.154). Catalysed by phosphatidylinositol 3-kinase: Pik3c3 (101720820); phosphatidylinositol-4-phosphate 3-kinase: Pik3c2a (101702206), Pik3c2g (101709126), Pik3c2b (101721434).
* 1-Phosphatidyl-D-myo-inositol <=> 1-Phosphatidyl-1D-myo-inositol 3-phosphate. 1-Phosphatidyl-1D-myo-inositol 3-phosphate + H2O <=> 1-Phosphatidyl-D-myo-inositol + Orthophosphate (R03363, EC 3.1.3.64, 3.1.3.67). Catalysed by myotubularin: Mtm1 (101698768); phosphatidylinositol-3,4,5-trisphosphate 3-phosphatase and dual-specificity protein phosphatase PTEN: Pten (101714930).
* 1-Phosphatidyl-D-myo-inositol <=> 1-Phosphatidyl-1D-myo-inositol 4-phosphate. 1-Phosphatidyl-1D-myo-inositol 4-phosphate + H2O <=> 1-Phosphatidyl-D-myo-inositol + Orthophosphate (R11680, EC 3.1.3.-). Catalysed by phosphatidylinositol 4-phosphatase: Sacm1l (101699134); phosphatidylinositol 4-phosphatase: Inpp5f (101708953).
* 1-Phosphatidyl-1D-myo-inositol 4-phosphate <=> 1-Phosphatidyl-D-myo-inositol 4,5-bisphosphate. 1-Phosphatidyl-D-myo-inositol 4,5-bisphosphate + H2O <=> 1-Phosphatidyl-1D-myo-inositol 4-phosphate + Orthophosphate (R04404, EC 3.1.3.36). Catalysed by inositol polyphosphate 5-phosphatase INPP5B/F: Inpp5b (101704216), Ocrl (101722262); inositol polyphosphate 5-phosphatase INPP5E: Inpp5e (101701719); synaptojanin: Synj2 (101700219), Synj1 (101718278).
* 1-Phosphatidyl-1D-myo-inositol 4-phosphate <=> 1-Phosphatidyl-1D-myo-inositol 3,4-bisphosphate. ATP + 1-Phosphatidyl-1D-myo-inositol 4-phosphate <=> ADP + 1-Phosphatidyl-1D-myo-inositol 3,4-bisphosphate (R05795, EC 2.7.1.154). Catalysed by phosphatidylinositol-4-phosphate 3-kinase: Pik3c2a, Pik3c2g, Pik3c2b.
* 1-Phosphatidyl-1D-myo-inositol 3,4-bisphosphate <=> 1-Phosphatidyl-1D-myo-inositol 3-phosphate. 1-Phosphatidyl-1D-myo-inositol 3,4-bisphosphate + H2O <=> 1-Phosphatidyl-1D-myo-inositol 3-phosphate + Orthophosphate (R07299, EC 3.1.3.66). Catalysed by inositol polyphosphate-4-phosphatase: Inpp4a, Inpp4b.
* (GlcN)1 (Ino-P)1 <=> 6-(alpha-D-glucosaminyl)-1D-myo-inositol. G00144 + H2O <=> 6-(alpha-D-glucosaminyl)-1D-myo-inositol + Phosphatidate (R06623, EC 3.1.4.50). Catalysed by glycosylphosphatidylinositol phospholipase D: Gpld1 (101724062).
* (GlcN)1 (Ino(acyl)-P)1 (Man)3 (EtN)1 (P)1 <=> (GlcN)1 (Ino(acyl)-P)1 (Man)4 (EtN)1 (P)1. Dolichyl phosphate D-mannose + G00149 <=> Dolichyl phosphate + G00140 (R07129, EC 2.4.1.-). Catalysed by GPI mannosyltransferase 4: Pigz (101714762).
* (GlcN)1 (Ino(acyl)-P)1 (Man)4 (EtN)1 (P)1 <=> (GlcN)1 (Ino(acyl)-P)1 (Man)4 (EtN)2 (P)2. Phosphatidylethanolamine + G00140 <=> 1,2-Diacyl-sn-glycerol + G00141 (R05923, EC 2.7.-.-). Catalysed by GPI ethanolamine phosphate transferase 2/3 subunit F: Pigf; GPI ethanolamine phosphate transferase 3 subunit O: Pigo.
* (GlcN)1 (Ino(acyl)-P)1 (Man)4 (EtN)2 (P)2 <=> (GlcN)1 (Ino(acyl)-P)1 (Man)4 (EtN)3 (P)3. Phosphatidylethanolamine + G00141 <=> 1,2-Diacyl-sn-glycerol + G00151 (R05924, EC 2.7.-.-). Catalysed by GPI ethanolamine phosphate transferase 2/3 subunit F: Pigf; ethanolamine phosphate transferase 2 subunit G: Pigg.
* Menaquinone <=> Menaquinol. Menaquinone + H+ + NADH <=> Menaquinol + NAD+ (R02964, EC 1.6.5.2). Catalysed by NAD(P)H dehydrogenase (quinone): Nqo1 (101711262).
* 2-Polyprenyl-6-methoxyphenol <=> 2-Polyprenyl-6-methoxy-1,4-benzoquinone. 2-Polyprenyl-6-methoxyphenol + Oxygen <=> 2-Polyprenyl-6-methoxy-1,4-benzoquinone + H2O (R08773, EC 1.14.13.-). Catalysed by 4-hydroxy-3-polyprenylbenzoate 5-hydroxylase / 2-methoxy-6-polyprenylphenol 4-hydroxylase: Coq6.
* 2-Polyprenyl-6-methoxy-1,4-benzoquinone <=> 2-Polyprenyl-3-methyl-6-methoxy-1,4-benzoquinone. 2-Polyprenyl-6-methoxy-1,4-benzoquinone + S-Adenosyl-L-methionine <=> 2-Polyprenyl-3-methyl-6-methoxy-1,4-benzoquinone + S-Adenosyl-L-homocysteine (R08774). Catalysed by 2-methoxy-6-polyprenyl-1,4-benzoquinol methylase: Coq5.
* 2-Polyprenyl-3-methyl-6-methoxy-1,4-benzoquinone <=> 2-Polyprenyl-3-methyl-5-hydroxy-6-methoxy-1,4-benzoquinone. 2-Polyprenyl-3-methyl-6-methoxy-1,4-benzoquinone + Reduced acceptor + Oxygen <=> 2-Polyprenyl-3-methyl-5-hydroxy-6-methoxy-1,4-benzoquinone + Acceptor + H2O (R08775, EC 1.14.13.-). Catalysed by 3-demethoxyubiquinol 3-hydroxylase: Coq7.
* L-Homocysteine <=> L-Methionine. S-Methyl-L-methionine + L-Homocysteine <=> 2 L-Methionine (R11063, EC 2.1.1.10). Catalysed by homocysteine S-methyltransferase: Bhmt2 (101720782).
* UDP-glucose <=> D-Glucose 1-phosphate. UDP-glucose + H2O <=> UMP + D-Glucose 1-phosphate (R00287, EC 3.6.1.9). Catalysed by ectonucleotide pyrophosphatase/phosphodiesterase family member 1/3: Enpp3, Enpp1.
* Sucrose <=> D-Glucose + D-Fructose. Sucrose + H2O <=> D-Fructose + D-Glucose (R00801, EC 3.2.1.10, 3.2.1.20, 3.2.1.48). Catalysed by sucrase-isomaltase: Si; maltase-glucoamylase: Mgam, Mgam2; lysosomal alpha-glucosidase: Gaa (101718861); neutral alpha-glucosidase C: Ganc (101707173).
* D-Glucose 1-phosphate <=> alpha-D-Glucose 1,6-bisphosphate. 3-Phospho-D-glyceroyl phosphate + D-Glucose 1-phosphate <=> 3-Phospho-D-glycerate + alpha-D-Glucose 1,6-bisphosphate (R01660, EC 2.7.1.106). Catalysed by glucose-1,6-bisphosphate synthase: Pgm2l1 (101710764).
* alpha,alpha-Trehalose <=> D-Glucose. alpha,alpha-Trehalose + H2O <=> 2 D-Glucose (R00010, EC 3.2.1.28). Catalysed by alpha,alpha-trehalase: Treh (101720126).
* Cellobiose <=> D-Glucose. Cellobiose + H2O <=> 2 D-Glucose (R00306, EC 3.2.1.21). Catalysed by beta-glucosidase: Gba3.
* Cellodextrin <=> Cellobiose. Cellodextrin + (n-2) H2O <=> (n-2) D-Glucose + Cellobiose (R02887, EC 3.2.1.21). Catalysed by beta-glucosidase: Gba3.
* beta-D-Glucoside <=> D-Glucose. beta-D-Glucoside + H2O <=> D-Glucose + ROH (R03527, EC 3.2.1.21). Catalysed by beta-glucosidase: Gba3.
* UDP-glucuronate <=> D-Glucuronate. UDP-glucuronate + H2O <=> UDP + D-Glucuronate (R08615, EC 2.4.1.17). Catalysed by glucuronosyltransferase: 101697239, 101698281, 101699331, 101700403, Ugt1a6, 101710483, 101711049, 101711920, 101712271, Ugt2a1, 101722538.
* D-Glucuronolactone <=> D-Glucarate. D-Glucuronolactone + NAD+ + 2 H2O <=> D-Glucarate + NADH + H+ (R02957, EC 1.2.1.3). Catalysed by aldehyde dehydrogenase (NAD+): Aldh16a1, Aldh1b1, Aldh2, Aldh3a2; aldehyde dehydrogenase family 9 member A1: Aldh9a1; aldehyde dehydrogenase family 7 member A1: Aldh7a1.
* L-Arabitol <=> L-Arabinose. L-Arabitol + NAD+ <=> L-Arabinose + NADH + H+ (R01758, EC 1.1.1.21). Catalysed by aldehyde reductase: 101705915, Akr1b10 (101706493), Akr1b1 (101720124).
* L-Arabitol <=> L-Arabinose. L-Arabitol + NADP+ <=> L-Arabinose + NADPH + H+ (R01759, EC 1.1.1.21). Catalysed by aldehyde reductase: 101705915, Akr1b10, Akr1b1.
* (GlcNAc)3 (Man)3 (Asn)1 <=> (GlcNAc)3 (LFuc)1 (Man)3 (Asn)1. GDP-L-fucose + G00014 <=> GDP + G10770 (R09319, EC 2.4.1.68). Catalysed by glycoprotein 6-alpha-L-fucosyltransferase: Fut8.
* (Gal)1 (GlcNAc)3 (LFuc)1 (Man)3 (Asn)1 <=> (Gal)1 (GlcNAc)2 (LFuc)1 (Man)3 (Asn)1. G13057 + H2O <=> N-Acetyl-D-glucosamine + G13058 (R09323, EC 3.2.1.52). Catalysed by hexosaminidase: Hexd (101705234).
* Indole-3-acetaldehyde <=> Indole-3-acetate. Indole-3-acetaldehyde + NAD+ + H2O <=> Indole-3-acetate + NADH + H+ (R02678, EC 1.2.1.3). Catalysed by aldehyde dehydrogenase (NAD+): Aldh16a1, Aldh1b1, Aldh2, Aldh3a2; aldehyde dehydrogenase family 9 member A1: Aldh9a1; aldehyde dehydrogenase family 7 member A1: Aldh7a1.
* L-Tryptophan <=> Indolepyruvate. L-Tryptophan + H2O + Oxygen <=> Indolepyruvate + Ammonia + Hydrogen peroxide (R00677, EC 1.4.3.2). Catalysed by L-amino-acid oxidase: Il4i1.
* 3,4-Dihydroxyphenylacetaldehyde <=> 3,4-Dihydroxyphenylacetate. 3,4-Dihydroxyphenylacetaldehyde + NAD+ + H2O <=> 3,4-Dihydroxyphenylacetate + NADH + H+ (R03300, EC 1.2.1.5). Catalysed by aldehyde dehydrogenase (NAD(P)+): Aldh3a1, Aldh3b1, Aldh3b2.
* 3,4-Dihydroxyphenylacetaldehyde <=> 3,4-Dihydroxyphenylacetate. 3,4-Dihydroxyphenylacetaldehyde + NADP+ + H2O <=> 3,4-Dihydroxyphenylacetate + NADPH + H+ (R03302, EC 1.2.1.5). Catalysed by aldehyde dehydrogenase (NAD(P)+): Aldh3a1, Aldh3b1, Aldh3b2.
* L-Formylkynurenine <=> Formylanthranilate. L-Formylkynurenine + H2O <=> Formylanthranilate + L-Alanine (R03936, EC 3.7.1.3). Catalysed by kynureninase: Kynu.
* Formylanthranilate <=> Anthranilate. Formylanthranilate + H2O <=> Formate + Anthranilate (R00988, EC 3.5.1.9). Catalysed by arylformamidase: Afmid.
* Anthranilate <=> L-Kynurenine. L-Kynurenine + H2O <=> Anthranilate + L-Alanine (R00987, EC 3.7.1.3). Catalysed by kynureninase: Kynu.
* L-Kynurenine <=> 4-(2-Aminophenyl)-2,4-dioxobutanoate. L-Kynurenine + 2-Oxoglutarate <=> 4-(2-Aminophenyl)-2,4-dioxobutanoate + L-Glutamate (R01956, EC 2.6.1.7). Catalysed by kynurenine---oxoglutarate transaminase / cysteine-S-conjugate beta-lyase / glutamine---phenylpyruvate transaminase: Kyat3, Ccbl1; kynurenine/2-aminoadipate aminotransferase: Aadat.
* 3-Hydroxyanthranilate <=> Cinnavalininate. 2 3-Hydroxyanthranilate + 4 Oxygen <=> Cinnavalininate + 2 Superoxide + 2 Hydrogen peroxide + 2 H+ (R02670, EC 1.11.1.6). Catalysed by catalase: Cat.
* Nicotinate D-ribonucleotide <=> Nicotinate. Nicotinate D-ribonucleotide + Diphosphate + ADP + Orthophosphate <=> Nicotinate + 5-Phospho-alpha-D-ribose 1-diphosphate + ATP + H2O + H+ (R01724, EC 6.3.4.21). Catalysed by nicotinate phosphoribosyltransferase: Naprt (101721764).
* Nicotinamide <=> 1-Methylnicotinamide. S-Adenosyl-L-methionine + Nicotinamide + H+ <=> S-Adenosyl-L-homocysteine + 1-Methylnicotinamide (R01269, EC 2.1.1.1). Catalysed by nicotinamide N-methyltransferase: Nnmt (101716424).
* 1-Methylnicotinamide <=> N1-Methyl-4-pyridone-5-carboxamide. 1-Methylnicotinamide + Oxygen + H2O <=> N1-Methyl-4-pyridone-5-carboxamide + Hydrogen peroxide + H+ (R04085, EC 1.2.3.1). Catalysed by aldehyde oxidase: LOC101710340, Aox4, Aox1.
* 1-Methylnicotinamide <=> N1-Methyl-2-pyridone-5-carboxamide. 1-Methylnicotinamide + Oxygen + H2O <=> N1-Methyl-2-pyridone-5-carboxamide + Hydrogen peroxide + H+ (R08408, EC 1.2.3.1). Catalysed by aldehyde oxidase: LOC101710340, Aox4, Aox1.
* Nicotinate D-ribonucleotide <=> Deamino-NAD+. Deamino-NAD+ + H2O <=> AMP + Nicotinate D-ribonucleotide (R03004, EC 3.6.1.22, 3.6.1.9). Catalysed by ectonucleotide pyrophosphatase/phosphodiesterase family member 1/3: Enpp3, Enpp1; NAD+ diphosphatase: Nudt13 (101703950), Nudt12 (101723075).
* Nicotinate D-ribonucleotide <=> Nicotinate D-ribonucleoside. Nicotinate D-ribonucleotide + H2O <=> Nicotinate D-ribonucleoside + Orthophosphate (R03346, EC 3.1.3.5). Catalysed by 5'-nucleotidase: Nt5c2, Nt5m, Nt5c, Nt5c1a, Nt5c1b, Nt5dc4; 5'-nucleotidase: Nt5e.
* Nicotinate D-ribonucleoside <=> Nicotinate. Nicotinate D-ribonucleoside + Orthophosphate <=> Nicotinate + alpha-D-Ribose 1-phosphate + H+ (R02295, EC 2.4.2.1). Catalysed by purine-nucleoside phosphorylase: Pnp.
* Nicotinate D-ribonucleotide <=> Nicotinate D-ribonucleoside. Nicotinate D-ribonucleotide + ADP <=> Nicotinate D-ribonucleoside + ATP (R03347, EC 2.7.1.173). Catalysed by nicotinamide/nicotinate riboside kinase: Nmrk2 (101706969), Nmrk1 (101709931).
* NAD+ <=> Nicotinamide. NAD+ + H2O <=> Nicotinamide + ADP-ribose (R00102, EC 3.2.2.5, 3.2.2.6). Catalysed by ADP-ribosyl cyclase 1: Cd38 (101720283); ADP-ribosyl cyclase 2: Bst1 (101713685); ADP-ribosyltransferase 2 / NAD+ glycohydrolase: 106007650; NAD(+) hydrolase SARM1: Sarm1 (101706303).
* NAD+ <=> NADP+. ATP + NAD+ <=> ADP + NADP+ (R00104, EC 2.7.1.23). Catalysed by NAD+ kinase: Nadk (101703699), Nadk2 (101705645).
* NAD+ <=> Nicotinamide. NAD+ + Histone N6-acetyl-L-lysine + H2O <=> Nicotinamide + Histone-L-lysine + O-Acetyl-ADP-ribose + H+ (R10633, EC 2.3.1.286). Catalysed by NAD-dependent protein deacetylase sirtuin 1: Sirt1 (101720282); NAD-dependent protein deacetylase sirtuin 2: Sirt2 (101715152); NAD-dependent protein deacetylase sirtuin 3: Sirt3 (101697494); NAD-dependent protein deacetylase/lipoamidase sirtuin 4: Sirt4 (101700255); NAD-dependent protein deacetylase sirtuin 5: Sirt5 (101718891); NAD-dependent protein deacetylase sirtuin 6: Sirt6 (101706114); NAD-dependent protein deacetylase sirtuin 7: Sirt7 (101716210).
* NAD+ <=> Nicotinamide. NAD+ + Protein N6-acetyl-L-lysine + H2O <=> Nicotinamide + Protein lysine + O-Acetyl-ADP-ribose + H+ (R10634, EC 2.3.1.286). Catalysed by NAD-dependent protein deacetylase sirtuin 1: Sirt1; NAD-dependent protein deacetylase sirtuin 2: Sirt2; NAD-dependent protein deacetylase sirtuin 3: Sirt3; NAD-dependent protein deacetylase/lipoamidase sirtuin 4: Sirt4; NAD-dependent protein deacetylase sirtuin 5: Sirt5; NAD-dependent protein deacetylase sirtuin 6: Sirt6; NAD-dependent protein deacetylase sirtuin 7: Sirt7.
* NAD+ <=> NADP+. NADPH + NAD+ + H+ <=> NADP+ + NADH + H+ (R13176, EC 7.1.1.1). Catalysed by proton-translocating NAD(P)+ transhydrogenase: Nnt (101707944).
* dGDP <=> dGTP. dGTP + Pyruvate <=> dGDP + Phosphoenolpyruvate (R01858, EC 2.7.1.40). Catalysed by pyruvate kinase: Pkm; pyruvate kinase isozymes R/L: Pklr.
* dGDP <=> dGMP. ATP + dGMP <=> ADP + dGDP (R02090, EC 2.7.4.8). Catalysed by guanylate kinase: Guk1.
* dCDP <=> dCMP. ATP + dCMP <=> ADP + dCDP (R01665, EC 2.7.4.14). Catalysed by UMP-CMP kinase: Cmpk1; UMP-CMP kinase 2, mitochondrial: Cmpk2.
* Links Enzyme N6-(lipoyl)lysine + 4-Methyl-2-oxopentanoate and [Dihydrolipoyllysine-residue (2-methylpropanoyl)transferase] S-(3-methylbutanoyl)dihydrolipoyllysine. 4-Methyl-2-oxopentanoate + Enzyme N6-(lipoyl)lysine <=> [Dihydrolipoyllysine-residue (2-methylpropanoyl)transferase] S-(3-methylbutanoyl)dihydrolipoyllysine + CO2 (R01702, EC 1.2.4.4). Catalysed by 2-oxoisovalerate dehydrogenase E1 component subunit alpha: Bckdha; 2-oxoisovalerate dehydrogenase E1 component subunit beta: Bckdhb.
* L-Arginine <=> N(omega)-Hydroxyarginine. L-Arginine + Oxygen + NADPH + H+ <=> N(omega)-Hydroxyarginine + NADP+ + H2O (R00558, EC 1.14.13.39). Catalysed by nitric-oxide synthase, brain: Nos1 (101711993); nitric-oxide synthase, inducible: Nos2 (101699617); nitric-oxide synthase, endothelial: Nos3 (101711110).
* N(omega)-Hydroxyarginine <=> Nitric oxide. NADPH + 2 N(omega)-Hydroxyarginine + 2 Oxygen + H+ <=> NADP+ + 2 Nitric oxide + 2 L-Citrulline + 2 H2O (R00111, EC 1.14.13.39). Catalysed by nitric-oxide synthase, brain: Nos1; nitric-oxide synthase, inducible: Nos2; nitric-oxide synthase, endothelial: Nos3.
* 4-Guanidinobutanoate <=> 4-Aminobutanoate. L-Arginine + 4-Aminobutanoate <=> L-Ornithine + 4-Guanidinobutanoate (R01989, EC 2.1.4.1). Catalysed by glycine amidinotransferase: Gatm.
* 4-Aminobutanoate <=> Homocarnosine. ATP + L-Histidine + 4-Aminobutanoate <=> ADP + Orthophosphate + Homocarnosine (R01991, EC 6.3.2.11). Catalysed by carnosine synthase: Carns1.
* 4-Aminobutanoate <=> Homocarnosine. Homocarnosine + H2O <=> 4-Aminobutanoate + L-Histidine (R01992, EC 3.4.13.18, 3.4.13.20). Catalysed by beta-Ala-His dipeptidase: Cndp1; cytosolic nonspecific dipeptidase: Cndp2.
* 4-Guanidinobutanoate <=> 4-Aminobutanoate. 4-Guanidinobutanoate + H2O <=> 4-Aminobutanoate + Urea (R01990, EC 3.5.3.7). Catalysed by taurocyamine/4-guanidinobutanoate/3-guanidinopropanoate hydrolase: Agmat (101705780).
* D-Arginine <=> 5-Guanidino-2-oxopentanoate. D-Arginine + H2O + Oxygen <=> 5-Guanidino-2-oxopentanoate + Ammonia + Hydrogen peroxide (R02923, EC 1.4.3.3). Catalysed by D-amino-acid oxidase: Dao.
* L-Citrulline <=> L-Arginine. 2 L-Arginine + 4 Oxygen + 3 NADPH + 3 H+ <=> 2 Nitric oxide + 2 L-Citrulline + 3 NADP+ + 4 H2O (R00557, EC 1.14.13.39). Catalysed by nitric-oxide synthase, brain: Nos1; nitric-oxide synthase, inducible: Nos2; nitric-oxide synthase, endothelial: Nos3.
* Pyridoxal phosphate <=> Pyridoxamine phosphate. Pyridoxamine phosphate + H2O + Oxygen <=> Pyridoxal phosphate + Ammonia + Hydrogen peroxide (R00277, EC 1.4.3.5). Catalysed by pyridoxamine 5'-phosphate oxidase: Pnpo.
* Pyridoxamine phosphate <=> Pyridoxamine. ATP + Pyridoxamine <=> ADP + Pyridoxamine phosphate (R02493, EC 2.7.1.35). Catalysed by pyridoxine kinase: Pdxk.
* Pyridoxamine phosphate <=> Pyridoxamine. Pyridoxamine + Orthophosphate <=> Pyridoxamine phosphate + H2O (R02494, EC 3.1.3.74). Catalysed by pyridoxal phosphatase: Pdxp; pyridoxal phosphate phosphatase PHOSPHO2: Phospho2.
* D-Gluconic acid <=> D-Glucono-1,5-lactone. D-Glucono-1,5-lactone + H2O <=> D-Gluconic acid (R01519, EC 3.1.1.17). Catalysed by gluconolactonase: Rgn.
* D-Gluconic acid <=> 6-Phospho-D-gluconate. ATP + D-Gluconic acid <=> ADP + 6-Phospho-D-gluconate (R01737, EC 2.7.1.12). Catalysed by gluconokinase: Idnk (101716111).
* Tryptamine <=> Indole-3-acetaldehyde. Tryptamine + H2O + Oxygen <=> Indole-3-acetaldehyde + Ammonia + Hydrogen peroxide (R02173, EC 1.4.3.22, 1.4.3.4). Catalysed by monoamine oxidase: Maob, Maoa; diamine oxidase: Aoc1 (101712557).
* Tryptamine <=> N-Methyltryptamine. S-Adenosyl-L-methionine + Tryptamine <=> S-Adenosyl-L-homocysteine + N-Methyltryptamine (R02174, EC 2.1.1.49). Catalysed by methyltransferase: Inmt (101710622), 106008943.
* Pregnenolone <=> 3beta-Hydroxypregn-5-en-20-one sulfate. Pregnenolone + Sulfate <=> 3beta-Hydroxypregn-5-en-20-one sulfate + H2O (R08942, EC 3.1.6.2). Catalysed by steryl-sulfatase: Sts.
* Pregnenolone <=> 3beta-Hydroxypregn-5-en-20-one sulfate. Pregnenolone + 3'-Phosphoadenylyl sulfate <=> 3beta-Hydroxypregn-5-en-20-one sulfate + Adenosine 3',5'-bisphosphate (R08978, EC 2.8.2.2). Catalysed by alcohol sulfotransferase: Sult2b1.
* 17alpha-Hydroxyprogesterone <=> Androstenedione. 17alpha-Hydroxyprogesterone + [Reduced NADPH---hemoprotein reductase] + Oxygen <=> Androstenedione + Acetate + [Oxidized NADPH---hemoprotein reductase] + H2O (R08518, EC 1.14.14.32). Catalysed by steroid 17alpha-monooxygenase / 17alpha-hydroxyprogesterone deacetylase: Cyp17a1.
* Androstenedione <=> 11beta-Hydroxyandrost-4-ene-3,17-dione. 2 Reduced adrenal ferredoxin + Androstenedione + Oxygen + 2 H+ <=> 11beta-Hydroxyandrost-4-ene-3,17-dione + 2 Oxidized adrenal ferredoxin + H2O (R02725, EC 1.14.15.4). Catalysed by steroid 11beta-monooxygenase: 101701311; steroid 11beta-monooxygenase / corticosterone 18-monooxygenase: Cyp11b2.
* 11beta-Hydroxyandrost-4-ene-3,17-dione <=> Adrenosterone. 11beta-Hydroxyandrost-4-ene-3,17-dione + NADP+ <=> Adrenosterone + NADPH + H+ (R04758, EC 1.1.1.146). Catalysed by corticosteroid 11-beta-dehydrogenase isozyme 1: Hsd11b1.
* Androstenedione <=> 5alpha-Androstane-3,17-dione. 5alpha-Androstane-3,17-dione + NADP+ <=> Androstenedione + NADPH + H+ (R10242, EC 1.3.1.22). Catalysed by 3-oxo-5-alpha-steroid 4-dehydrogenase 1: Srd5a1; 3-oxo-5-alpha-steroid 4-dehydrogenase 2: Srd5a2; 3-oxo-5-alpha-steroid 4-dehydrogenase 3 / polyprenol reductase: Srd5a3.
* 5alpha-Androstane-3,17-dione <=> Dihydrotestosterone. 5alpha-Androstane-3,17-dione + NADPH + H+ <=> Dihydrotestosterone + NADP+ (R13220, EC 1.1.1.51, 1.1.1.64). Catalysed by aldo-keto reductase family 1 member C3: 101702106; testosterone 17beta-dehydrogenase (NADP+): Hsd17b3.
* 5alpha-Androstane-3,17-dione <=> Dihydrotestosterone. 5alpha-Androstane-3,17-dione + NADH + H+ <=> Dihydrotestosterone + NAD+ (R13221, EC 1.1.1.51). Catalysed by aldo-keto reductase family 1 member C3: 101702106.
* Androsterone <=> 5alpha-Androstane-3,17-dione. Androsterone + NAD+ <=> 5alpha-Androstane-3,17-dione + NADH + H+ (R02476, EC 1.1.1.239, 1.1.1.-). Catalysed by 17beta-estradiol 17-dehydrogenase / all-trans-retinol dehydrogenase (NAD+) / 3alpha(17beta)-hydroxysteroid dehydrogenase (NAD+): Hsd17b6; 11-cis-retinol dehydrogenase / 3alpha-hydroxysteroid dehydrogenase: Rdh5; retinol dehydrogenase / 3alpha-hydroxysteroid dehydrogenase: Dhrs9.
* Androsterone <=> Androsterone glucuronide. Androsterone + UDP-glucuronate <=> Androsterone glucuronide + UDP (R02478, EC 2.4.1.17). Catalysed by glucuronosyltransferase: 101697239, 101698281, 101699331, 101700403, Ugt1a6, 101710483, 101711049, 101711920, 101712271, Ugt2a1, 101722538.
* Progesterone <=> 20alpha-Hydroxy-4-pregnen-3-one. 20alpha-Hydroxy-4-pregnen-3-one + NAD+ <=> Progesterone + NADH + H+ (R02207, EC 1.1.1.149). Catalysed by 20alpha/3alpha-hydroxysteroid dehydrogenase / dihydrodiol dehydrogenase: LOC101716553 (101716553).
* Progesterone <=> 20alpha-Hydroxy-4-pregnen-3-one. 20alpha-Hydroxy-4-pregnen-3-one + NADP+ <=> Progesterone + NADPH + H+ (R02209, EC 1.1.1.149). Catalysed by 20alpha/3alpha-hydroxysteroid dehydrogenase / dihydrodiol dehydrogenase: LOC101716553.
* Progesterone <=> 5beta-Pregnane-3,20-dione. 5beta-Pregnane-3,20-dione + Acceptor <=> Progesterone + Reduced acceptor (R02215, EC 1.3.99.6). Catalysed by 3-oxo-5-beta-steroid 4-dehydrogenase: Akr1d1.
* Progesterone <=> 11beta-Hydroxyprogesterone. Progesterone + 2 Reduced ferredoxin + Oxygen + 2 H+ <=> 11beta-Hydroxyprogesterone + 2 Oxidized ferredoxin + H2O (R02218, EC 1.14.15.4). Catalysed by steroid 11beta-monooxygenase: 101701311; steroid 11beta-monooxygenase / corticosterone 18-monooxygenase: Cyp11b2.
* 11beta-Hydroxyprogesterone <=> Corticosterone. 11beta-Hydroxyprogesterone + [Reduced NADPH---hemoprotein reductase] + Oxygen <=> Corticosterone + [Oxidized NADPH---hemoprotein reductase] + H2O (R03849, EC 1.14.14.16). Catalysed by steroid 21-monooxygenase: Cyp21a2.
* Progesterone <=> 5beta-Pregnane-3,20-dione. Progesterone + NADPH + H+ <=> 5beta-Pregnane-3,20-dione + NADP+ (R02219, EC 1.3.1.3). Catalysed by 3-oxo-5-beta-steroid 4-dehydrogenase: Akr1d1.
* Dehydroepiandrosterone <=> Dehydroepiandrosterone sulfate. Dehydroepiandrosterone sulfate + H2O <=> Dehydroepiandrosterone + Sulfate (R03404, EC 3.1.6.2). Catalysed by steryl-sulfatase: Sts.
* Dehydroepiandrosterone <=> Dehydroepiandrosterone sulfate. 3'-Phosphoadenylyl sulfate + Dehydroepiandrosterone <=> Adenosine 3',5'-bisphosphate + Dehydroepiandrosterone sulfate (R03405, EC 2.8.2.2). Catalysed by alcohol sulfotransferase: Sult2b1.
* Estrone <=> Estrone 3-sulfate. 3'-Phosphoadenylyl sulfate + Estrone <=> Adenosine 3',5'-bisphosphate + Estrone 3-sulfate (R02350, EC 2.8.2.4). Catalysed by estrone sulfotransferase: Sult1e1 (101715367).

Name of this pathway: Metabolic pathways - Heterocephalus glaber (naked mole-rat)
KEGG pathway hgl01100
